Duganella_sp_CF402 (ranjanpornl/smetana_tests): Cofactor and Prosthetic Group Biosynthesis
Organism: Duganella sp. CF402
20 reactions and 13 genes.
The model file names no subsystems; reactions are grouped by the subsystem or pathway that their identifiers have in BiGG, VMH, KEGG or MetaCyc, so a group may be only a fragment of its pathway.

1. Biotin synthase (ala-L producing) (BTS2)
   L-Cysteine + Dethiobiotin <=> L-Alanine + Biotin + 2 H+  (cytosol)

2. Biotin synthase (BTS3r), EC 2.8.1.6
   Dethiobiotin + 2 Sulfur <=> Biotin + Hydrogen sulfide  (cytosol)
   Genes: Ga0066743_5155

3. Chorismate pyruvate lyase (CHRPL), EC 4.1.3.40
   Chorismate => 4-Hydroxybenzoate + Pyruvate  (cytosol)
   Genes: Ga0066743_3042

4. Dihydrofolate reductase (DHFR), EC 1.5.1.3
   7,8-Dihydrofolate + H+ + NADPH <=> NADP+ + 5,6,7,8-Tetrahydrofolate  (cytosol)
   Genes: Ga0066743_0850 or Ga0066743_1006

5. 1,4-dihydroxy-2-napthoyl-CoA synthase (DHNCOAS)
   H+ + O-Succinylbenzoyl-CoA => 1,4-dihydroxy-2-napthoyl-CoA + H2O  (cytosol)

6. 1,4-dihydroxy-2-napthoyl-CoA thioesterase (DHNCOAT)
   1,4-dihydroxy-2-napthoyl-CoA + H2O => CoA + 1,4-Dihydroxy-2-naphthoate + H+  (cytosol)
   Genes: Ga0066743_0076 or Ga0066743_5138

7. MNXR18583 (DMBI)
   Reduced FMN + NADH + O2 <=> H+ + Barbiturate + 5,6-Dimethylbenzimidazole + D-Erythrose 4-phosphate + H2O + NAD+  (cytosol)

8. FMN adenylyltransferase (FMNAT), EC 2.7.7.2
   ATP + FMN C17H19N4O9P + H+ => FAD + Diphosphate  (cytosol)
   Genes: Ga0066743_2620 or Ga0066743_4001

9. Glutamate-1-semialdehyde aminotransferase (G1SAT), EC 5.4.3.8
   L-Glutamate 1-semialdehyde <=> 5-Amino-4-oxopentanoate  (cytosol)
   Genes: Ga0066743_3033 or Ga0066743_3289

10. GSEALD
   L-Glutamate 1-semialdehyde + H2O + NADP+ => L-Glutamate + 2 H+ + NADPH  (cytosol)

11. Pyridoxal 5-phosphate synthase (PYDXS), EC 4.3.3.6
   Glyceraldehyde 3-phosphate + L-Glutamine + D-Ribulose 5-phosphate <=> L-Glutamate + 3 H2O + H+ + Phosphate + Pyridoxal 5'-phosphate  (cytosol)

12. Glutathione oxidoreductase (GTHOr), EC 1.8.1.7
   Oxidized glutathione + H+ + NADPH <=> 2 Reduced glutathione + NADP+  (cytosol)

13. Isopentenyl-diphosphate D-isomerase (IPDDI), EC 5.3.3.2
   Isopentenyl diphosphate <=> Dimethylallyl diphosphate  (cytosol)

14. Dimethylallyltranstransferase (DMATT), EC 2.5.1.1
   Dimethylallyl diphosphate + Isopentenyl diphosphate => Geranyl diphosphate + Diphosphate  (cytosol)
   Genes: Ga0066743_4272

15. Geranyltranstransferase (GRTT), EC 2.5.1.10
   Geranyl diphosphate + Isopentenyl diphosphate => Farnesyl diphosphate + Diphosphate  (cytosol)
   Genes: Ga0066743_4272

16. Octaprenyl pyrophosphate synthase (OCTDPS), EC 2.5.1.90
   Farnesyl diphosphate + 5 Isopentenyl diphosphate => All-trans-Octaprenyl diphosphate + 5 Diphosphate  (cytosol)
   Genes: Ga0066743_4023

17. Nicotinamide-nucleotide amidase (NMNDA), EC 3.5.1.42
   H2O + NMN => Ammonium + Nicotinate D-ribonucleotide  (cytosol)
   Genes: Ga0066743_3235

18. Nmn hydrolysis (NMNR), EC 3.1.3.-, 3.1.3.5
   H2O + NMN => Phosphate + N Ribosylnicotinamide  (extracellular space)

19. Pyridoxine kinase (PYDXNK), EC 2.7.1.35
   ATP + Pyridoxine => ADP + H+ + Pyridoxine 5'-phosphate  (cytosol)

20. Pyridoxine 5'-phosphate oxidase (anaerboic (PDX5PO2)
   NAD+ + Pyridoxine 5'-phosphate => H+ + NADH + Pyridoxal 5'-phosphate  (cytosol)